Urea cycle in Moraxella catarrhalis 12P80B1
Subsystem of AGORA2 Moraxella catarrhalis 12P80B1, a genome-scale metabolic model of Moraxella catarrhalis 12P80B1, version 2.01. It holds 5 reactions and 4 genes.
Reactions are grouped by the subsystem they have in other AGORA2 strains.

reaction | equation | compartment | EC | gene rule | PMID
N-acetylglutamate synthase | Acetyl-CoA + L-glutamate → N-acetyl-L-glutamate(2-) + CoA + H+ | cytoplasm | 2.3.1.1 | 857577.3.1777_1.peg | -
N-acetyl-g-glutamyl-phosphate reductase | 2-acetamido-5-oxopentanoate + NADP+ + phosphate ⇌ N-acetyl-L-gamma-glutamyl phosphate(3-) + H+ + NADPH | cytoplasm | 1.2.1.38 | 857577.3.567_5.peg | -
Arginase | L-arginine + H2O → Ornithine + Urea | cytoplasm | 3.5.3.1 | E9O_09509 | -
ornithine carbamoyltransferase | Carbamoyl phosphate + Ornithine ⇌ L-citrulline + H+ + phosphate | cytoplasm | 2.1.3.3 | 857577.3.1446_21.peg | -
L-Glutamate 5-Semialdehyde Dehydratase (Spontaneous) | L-Glutamate 5-semialdehyde → 1-Pyrroline-5-carboxylate + H2O + H+ | cytoplasm | - | - | -

Genes: 857577.3.1777_1.peg, 857577.3.567_5.peg, E9O_09509, 857577.3.1446_21.peg